A KEGG organism pathway
Organism: Streptomyces sp. 4F (Prokaryotes > Bacteria > Actinomycetota > Streptomyces)
Projected from a reference pathway through KEGG orthologs, so not all of it need apply to this organism.

Reaction sequence 1
1. 5-Phospho-alpha-D-ribose 1-diphosphate <=> 1-(5-Phospho-D-ribosyl)-ATP. 1-(5-Phospho-D-ribosyl)-ATP + Diphosphate <=> ATP + 5-Phospho-alpha-D-ribose 1-diphosphate (R01071, EC 2.4.2.17). Catalysed by ATP phosphoribosyltransferase: ASR50_06810.
2. 1-(5-Phospho-D-ribosyl)-ATP => Phosphoribosyl-AMP. 1-(5-Phospho-D-ribosyl)-ATP + H2O <=> Phosphoribosyl-AMP + Diphosphate (R04035, EC 3.6.1.31). Catalysed by phosphoribosyl-ATP pyrophosphohydrolase: hisE (ASR50_06815).
3. Phosphoribosyl-AMP => 5-(5-Phospho-D-ribosylaminoformimino)-1-(5-phosphoribosyl)-imidazole-4-carboxamide. Phosphoribosyl-AMP + H2O <=> 5-(5-Phospho-D-ribosylaminoformimino)-1-(5-phosphoribosyl)-imidazole-4-carboxamide (R04037, EC 3.5.4.19). Catalysed by phosphoribosyl-AMP cyclohydrolase: ASR50_09970.
4. 5-(5-Phospho-D-ribosylaminoformimino)-1-(5-phosphoribosyl)-imidazole-4-carboxamide <=> N-(5'-Phospho-D-1'-ribulosylformimino)-5-amino-1-(5''-phospho-D-ribosyl)-4-imidazolecarboxamide (R04640, EC 5.3.1.16). Catalysed by phosphoribosyl isomerase A: ASR50_09995.
5. N-(5'-Phospho-D-1'-ribulosylformimino)-5-amino-1-(5''-phospho-D-ribosyl)-4-imidazolecarboxamide => D-erythro-1-(Imidazol-4-yl)glycerol 3-phosphate. N-(5'-Phospho-D-1'-ribulosylformimino)-5-amino-1-(5''-phospho-D-ribosyl)-4-imidazolecarboxamide + L-Glutamine <=> D-erythro-1-(Imidazol-4-yl)glycerol 3-phosphate + 1-(5'-Phosphoribosyl)-5-amino-4-imidazolecarboxamide + L-Glutamate (R04558, EC 4.3.2.10). Catalysed by imidazole glycerol-phosphate synthase subunit HisF: ASR50_09985; imidazole glycerol-phosphate synthase subunit HisH: ASR50_10000.
6. D-erythro-1-(Imidazol-4-yl)glycerol 3-phosphate => 3-(Imidazol-4-yl)-2-oxopropyl phosphate. D-erythro-1-(Imidazol-4-yl)glycerol 3-phosphate <=> 3-(Imidazol-4-yl)-2-oxopropyl phosphate + H2O (R03457, EC 4.2.1.19). Catalysed by imidazoleglycerol-phosphate dehydratase: ASR50_10010.
7. 3-(Imidazol-4-yl)-2-oxopropyl phosphate <=> L-Histidinol phosphate. L-Histidinol phosphate + 2-Oxoglutarate <=> 3-(Imidazol-4-yl)-2-oxopropyl phosphate + L-Glutamate (R03243, EC 2.6.1.9). Catalysed by histidinol-phosphate aminotransferase: ASR50_09025, ASR50_10015, ASR50_17050.
8. L-Histidinol phosphate => L-Histidinol. L-Histidinol phosphate + H2O <=> L-Histidinol + Orthophosphate (R03013, EC 3.1.3.15). Catalysed by histidinol-phosphatase: ASR50_23750.
9. L-Histidinol => L-Histidinal. L-Histidinol + NAD+ <=> L-Histidinal + NADH + H+ (R03012, EC 1.1.1.23). Catalysed by histidinol dehydrogenase: ASR50_10020.
10. L-Histidinal => L-Histidine. L-Histidinal + H2O + NAD+ <=> L-Histidine + NADH + H+ (R01163, EC 1.1.1.23). Catalysed by histidinol dehydrogenase: ASR50_10020.

Reaction sequence 2 (genes listed for only part of it)
1. L-Glutamate + L-Cysteine => gamma-L-Glutamyl-L-cysteine. ATP + L-Glutamate + L-Cysteine <=> ADP + Orthophosphate + gamma-L-Glutamyl-L-cysteine (R00894, EC 6.3.2.2). Catalysed by glutamate---cysteine ligase: ASR50_32000.
2. New starting compound: L-Histidine => Hercynine. L-Histidine + 3 S-Adenosyl-L-methionine + H+ <=> Hercynine + 3 S-Adenosyl-L-homocysteine (R01169, EC 2.1.1.44). Catalysed by L-histidine Nalpha-methyltransferase: ASR50_31985.
3. gamma-L-Glutamyl-L-cysteine + Hercynine => gamma-L-Glutamyl-S-(hercyn-2-yl)-L-cysteine S-oxide. Hercynine + gamma-L-Glutamyl-L-cysteine + Oxygen <=> gamma-L-Glutamyl-S-(hercyn-2-yl)-L-cysteine S-oxide + H2O (R11013, EC 1.14.99.50). Catalysed by gamma-glutamyl hercynylcysteine S-oxide synthase: ASR50_31995.
4. gamma-L-Glutamyl-S-(hercyn-2-yl)-L-cysteine S-oxide => S-(Hercyn-2-yl)-L-cysteine S-oxide. gamma-L-Glutamyl-S-(hercyn-2-yl)-L-cysteine S-oxide + H2O <=> S-(Hercyn-2-yl)-L-cysteine S-oxide + L-Glutamate (R11021, EC 3.5.1.118). Catalysed by gamma-glutamyl hercynylcysteine S-oxide hydrolase: ASR50_31990.
5. S-(Hercyn-2-yl)-L-cysteine S-oxide => Ergothioneine. Reaction R11023. No gene is listed for this step.

Reaction sequence 3 (genes listed for only part of it)
1. L-Histidine => Urocanate. L-Histidine <=> Urocanate + Ammonia (R01168, EC 4.3.1.3). Catalysed by histidine ammonia-lyase: ASR50_22605.
2. Urocanate => 4-Imidazolone-5-propanoate. 4-Imidazolone-5-propanoate <=> Urocanate + H2O (R02914, EC 4.2.1.49). Catalysed by urocanate hydratase: ASR50_19930.
3. 4-Imidazolone-5-propanoate => N-Formimino-L-glutamate. 4-Imidazolone-5-propanoate + H2O <=> N-Formimino-L-glutamate (R02288, EC 3.5.2.7). Catalysed by imidazolonepropionase: ASR50_19945.
4. N-Formimino-L-glutamate => N-Formyl-L-glutamate. Reaction R02286. No gene is listed for this step.
5. N-Formyl-L-glutamate => L-Glutamate. Reaction R00525. No gene is listed for this step.

Further reactions
  Imidazole-4-acetaldehyde => Imidazole-4-acetate. Imidazole-4-acetaldehyde + NAD+ + H2O <=> Imidazole-4-acetate + NADH + H+ (R04065, EC 1.2.1.3). Catalysed by aldehyde dehydrogenase (NAD+): ASR50_08170, ASR50_14955, ASR50_22520.

Compounds on the reference map, across all species
L-Glutamate; 2-Oxoglutarate; L-Aspartate; L-Cysteine; 5-Phospho-alpha-D-ribose 1-diphosphate; L-Histidine; Carnosine; Histamine; N-Formimino-L-glutamate; gamma-L-Glutamyl-L-cysteine; Urocanate; L-Histidinol; N-Formyl-L-aspartate; N-Formyl-L-glutamate; L-Histidinol phosphate; N(pi)-Methyl-L-histidine; beta-Alanyl-N(pi)-methyl-L-histidine; 3-(Imidazol-4-yl)-2-oxopropyl phosphate; L-Histidinal; 1-(5-Phospho-D-ribosyl)-ATP; Phosphoribosyl-AMP; Imidazole-4-acetate; Imidazol-5-yl-pyruvate; N-Formimino-L-aspartate; 4-Imidazolone-5-propanoate; 1-(5-Phosphoribosyl)imidazole-4-acetate; D-erythro-1-(Imidazol-4-yl)glycerol 3-phosphate; 1-(5'-Phosphoribosyl)-5-amino-4-imidazolecarboxamide; 5-(5-Phospho-D-ribosylaminoformimino)-1-(5-phosphoribosyl)-imidazole-4-carboxamide; N-(5'-Phospho-D-1'-ribulosylformimino)-5-amino-1-(5''-phospho-D-ribosyl)-4-imidazolecarboxamide; N-Methylhistamine; Imidazole-4-acetaldehyde; (1-Ribosylimidazole)-4-acetate; 4-Imidazolone-5-acetate; 4-(beta-Acetylaminoethyl)imidazole; Hydantoin-5-propionate; Imidazole lactate; Ergothioneine; Thiourocanic acid; 4-Oxoglutaramate; Hercynine; Methylimidazole acetaldehyde; Methylimidazoleacetic acid; N-Carbamyl-L-glutamate; Isoglutamine; Formylisoglutamine; Dihydrourocanate; S-(Hercyn-2-yl)-L-cysteine S-oxide; gamma-L-Glutamyl-S-(hercyn-2-yl)-L-cysteine S-oxide

Name of this pathway: Histidine metabolism - Streptomyces sp. 4F
KEGG pathway strf00340
Class: Metabolism > Amino acid metabolism

Modules complete in this genome
  Histidine biosynthesis, PRPP => histidine (M00026)

Related pathways
  Pentose phosphate pathway; Purine metabolism; Alanine, aspartate and glutamate metabolism
